GCA_003269275.1 (dienerlab/2026_strain_course): L-tryptophan degradation V (side chain pathway)
Organism: an organism or community that the file does not name
47 reactions and 3 genes.

1. Ethanol:NAD+ oxidoreductase, EC 1.1.1.1
   NAD + Ethanol ⇌ H+ + NADH + Acetaldehyde  (cytosol)
   Genes: QLTS01000008_1_85
   KEGG R00754; MetaNetX MNXR95725

2. Acetaldehyde:NAD+ oxidoreductase, EC 1.2.1.3
   H2O + NAD + Acetaldehyde → 2 H+ + NADH + Acetate  (cytosol)
   Genes: QLTS01000010_1_41
   KEGG R00710; MetaNetX MNXR95749

3. Acetaldehyde:NADP+ oxidoreductase, EC 1.2.1.4
   H2O + NADP + Acetaldehyde → 2 H+ + NADPH + Acetate  (cytosol)
   Genes: QLTS01000010_1_41
   KEGG R00711; MetaNetX MNXR95750

4. 3-aminopropanal:NAD+ oxidoreductase, EC 1.2.1.3
   2 H+ + NADH + beta-Alanine ⇌ H2O + NAD + 3-Aminopropanal  (cytosol)
   Genes: QLTS01000010_1_41
   KEGG R00904; MetaNetX MNXR95748

5. Glycerol:NAD+ oxidoreductase, EC 1.1.1.-, 1.1.1.1, 1.1.1.21
   NAD + Glycerol ⇌ H+ + NADH + D-Glyceraldehyde  (cytosol)
   Genes: QLTS01000001_1_174 or QLTS01000008_1_85
   KEGG R01036; MetaNetX MNXR95709

6. Retinol:NAD+ oxidoreductase, EC 1.1.1.1
   NAD + Retinol ⇌ H+ + NADH + Retinal  (cytosol)
   Genes: QLTS01000008_1_85
   KEGG R02124; MetaNetX MNXR103439

7. (R)-Mevalonate:NAD+ oxidoreductase, EC 1.1.1.1
   NADH + Mevaldate → NAD + Mevalonic acid  (cytosol)
   Genes: QLTS01000008_1_85
   KEGG R02246; MetaNetX MNXR107403

8. Propane-1,3-diol:NAD+ 1-oxidoreductase, EC 1.1.1.1
   H+ + NADH + Propanal ⇌ NAD + Optal  (cytosol)
   Genes: QLTS01000008_1_85
   KEGG R02377; MetaNetX MNXR95727

9. Phenylethylalcohol:NAD+ oxidoreductase, EC 1.1.1.1
   NAD + 2-phenylethanol ⇌ H+ + NADH + alpha-Tolualdehyde  (cytosol)
   Genes: QLTS01000008_1_85
   KEGG R02611; MetaNetX MNXR95722

10. Phenylacetaldehyde:NAD+ oxidoreductase, EC 1.2.1.39
   H2O + NAD + alpha-Tolualdehyde ⇌ H+ + NADH + PACT  (cytosol)
   Genes: QLTS01000010_1_41
   KEGG R02536; MetaNetX MNXR95743

11. Aldehyde:NADP+ oxidoreductase, EC 1.2.1.5
   H2O + NADP + alpha-Tolualdehyde ⇌ H+ + NADPH + PACT  (cytosol)
   Genes: QLTS01000010_1_41
   KEGG R02537; MetaNetX MNXR95742

12. 3,4-Dihydroxyphenylacetaldehyde:NAD+ oxidoreductase, EC 1.2.1.3
   H2O + NAD + Protocatechuatealdehyde ⇌ 2 H+ + NADH + Homoprotocatechuate  (cytosol)
   Genes: QLTS01000010_1_41
   KEGG R03300; MetaNetX MNXR94831

13. 3,4-Dihydroxyphenylacetaldehyde:NADP+ oxidoreductase, EC 1.2.1.5
   H2O + NADP + Protocatechuatealdehyde ⇌ 2 H+ + NADPH + Homoprotocatechuate  (cytosol)
   Genes: QLTS01000010_1_41
   KEGG R03302; MetaNetX MNXR94839

14. 4-Hydroxyphenylethanol:NAD+ oxidoreductase, EC 1.1.1.1
   NAD + Tyrosol ⇌ H+ + NADH + 4-Hydroxyphenylacetaldehyde  (cytosol)
   Genes: QLTS01000008_1_85
   KEGG R04304; MetaNetX MNXR108795

15. 4-Hydroxyphenylacetaldehyde:NAD+ oxidoreductase, EC 1.2.1.29
   H2O + NAD + 4-Hydroxyphenylacetaldehyde ⇌ 2 H+ + NADH + 4-Hydroxyphenylacetate  (cytosol)
   Genes: QLTS01000010_1_41
   MetaNetX MNXR95004

16. 4-Hydroxyphenylacetaldehyde:NADP+ oxidoreductase, EC 1.2.1.5
   H2O + NADP + 4-Hydroxyphenylacetaldehyde ⇌ 2 H+ + NADPH + 4-Hydroxyphenylacetate  (cytosol)
   Genes: QLTS01000010_1_41
   MetaNetX MNXR95016

17. rxn03282, EC 1.1.1.1
   NAD + 5beta-Cholestane-3alpha,7alpha,26-triol ⇌ H+ + NADH + 3alpha,7alpha-Dihydroxy-5beta-cholestan-26-al  (cytosol)
   Genes: QLTS01000008_1_85
   KEGG R04805; MetaNetX MNXR109129

18. 3,4-Dihydroxyphenylethyleneglycol:NAD+ oxidoreductase, EC 1.1.1.1
   NAD + 3,4-Dihydroxyphenylethyleneglycol ⇌ H+ + NADH + 3,4-Dihydroxymandelaldehyde  (cytosol)
   Genes: QLTS01000008_1_85
   KEGG R04880; MetaNetX MNXR94833

19. 3,4-Dihydroxymandelaldehyde:NAD+ oxidoreductase, EC 1.2.1.3
   H2O + NAD + 3,4-Dihydroxymandelaldehyde ⇌ 2 H+ + NADH + Dihydroxymandelic acid  (cytosol)
   Genes: QLTS01000010_1_41
   KEGG R04882; MetaNetX MNXR109188

20. 3,4-Dihydroxymandelaldehyde:NADP+ oxidoreductase, EC 1.2.1.5
   H2O + NADP + 3,4-Dihydroxymandelaldehyde ⇌ 2 H+ + NADPH + Dihydroxymandelic acid  (cytosol)
   Genes: QLTS01000010_1_41
   KEGG R04883; MetaNetX MNXR109189

21. 3-Methoxy-4-hydroxyphenylacetaldehyde:NAD+ oxidoreductase, EC 1.2.1.5
   H2O + NAD + 3-Methoxy-4-hydroxyphenylacetaldehyde ⇌ 2 H+ + NADH + Homovanillate  (cytosol)
   Genes: QLTS01000010_1_41
   KEGG R04888; MetaNetX MNXR109194

22. 3-Methoxy-4-hydroxyphenylacetaldehyde:NADP+ oxidoreductase, EC 1.2.1.5
   H2O + NADP + 3-Methoxy-4-hydroxyphenylacetaldehyde ⇌ 2 H+ + NADPH + Homovanillate  (cytosol)
   Genes: QLTS01000010_1_41
   KEGG R04889; MetaNetX MNXR109195

23. 3-Methoxy-4-hydroxyphenylglycolaldehyde:NAD+ oxidoreductase, EC 1.2.1.3
   H2O + NAD + 3-Methoxy-4-hydroxyphenylglycolaldehyde ⇌ 2 H+ + NADH + Vanillylmandelic acid  (cytosol)
   Genes: QLTS01000010_1_41
   KEGG R04891; MetaNetX MNXR109196

24. 3-Methoxy-4-hydroxyphenylglycolaldehyde:NADP+ oxidoreductase, EC 1.2.1.5
   H2O + NADP + 3-Methoxy-4-hydroxyphenylglycolaldehyde ⇌ 2 H+ + NADPH + Vanillylmandelic acid  (cytosol)
   Genes: QLTS01000010_1_41
   KEGG R04892; MetaNetX MNXR109197

25. 3-Methylimidazole acetaldehyde:NAD+ oxidoreductase, EC 1.2.1.5
   H2O + NAD + Methylimidazoleacetaldehyde ⇌ 2 H+ + NADH + Methylimidazoleacetate  (cytosol)
   Genes: QLTS01000010_1_41
   KEGG R04996; MetaNetX MNXR109276

26. 3-Methylbutanol:NAD(P) oxidoreductase, EC 1.1.1.1
   NAD + Isoamyl alcohol ⇌ H+ + NADH + 3-Methylbutanal  (cytosol)
   Genes: QLTS01000008_1_85
   MetaNetX MNXR95720

27. 1-hydroxymethylnaphthalene:NAD+ oxidoreductase, EC 1.1.1.1
   NAD + 1-Naphthalenemethanol ⇌ H+ + NADH + 1-Naphthaldehyde  (cytosol)
   Genes: QLTS01000008_1_85
   KEGG R06917; MetaNetX MNXR110642

28. (2-naphthyl)methanol:NAD+ oxidoreductase, EC 1.1.1.1
   NAD + (2-Naphthyl)methanol ⇌ H+ + NADH + 2-Naphthaldehyde  (cytosol)
   Genes: QLTS01000008_1_85
   KEGG R06927; MetaNetX MNXR110652

29. Chloral:NAD(P)+ oxidoreductase, EC 1.2.1.5
   NAD + Chloral hydrate → 2 H+ + NADH + Trichloroacetate  (cytosol)
   Genes: QLTS01000010_1_41
   KEGG R07104; MetaNetX MNXR110812

30. Trichloroethanol:NAD+ oxidoreductase, EC 1.1.1.1
   H+ + NADH + Chloral hydrate → H2O + NAD + Trichloroethanol  (cytosol)
   Genes: QLTS01000008_1_85
   KEGG R07105; MetaNetX MNXR110813

31. aldehyde dehydrogenase [NAD(P)+], EC 1.2.1.5
   H2O + NAD + Butanal → 2 H+ + NADH + Butyrate  (cytosol)
   Genes: QLTS01000010_1_41

32. aldehyde dehydrogenase (indole-3-acetaldehyde, NADP), mitochondrial, EC 1.2.1.5
   H2O + NADP + Indoleacetaldehyde ⇌ 2 H+ + NADPH + Indoleacetate  (cytosol)
   Genes: QLTS01000010_1_41

33. aldehyde dehydrogenase [NAD(P)+], EC 1.2.1.5
   H2O + NAD + Decanal ⇌ 2 H+ + NADH + Decanoate  (cytosol)
   Genes: QLTS01000010_1_41
   MetaNetX MNXR120268

34. aldehyde dehydrogenase [NAD(P)+], EC 1.2.1.5
   H2O + NAD + Dodecanal ⇌ 2 H+ + NADH + ddca  (cytosol)
   Genes: QLTS01000010_1_41
   MetaNetX MNXR120269

35. aldehyde dehydrogenase [NAD(P)+], EC 1.2.1.5
   H2O + NAD + tetradecanal ⇌ 2 H+ + NADH + Myristic acid  (cytosol)
   Genes: QLTS01000010_1_41

36. aldehyde dehydrogenase [NAD(P)+], EC 1.2.1.5
   H2O + NAD + pentanal ⇌ 2 H+ + NADH + Valerate  (cytosol)
   Genes: QLTS01000010_1_41

37. aldehyde dehydrogenase [NAD(P)+], EC 1.2.1.5
   H2O + NAD + hexanal ⇌ 2 H+ + NADH + Hexanoate  (cytosol)
   Genes: QLTS01000010_1_41

38. aldehyde dehydrogenase [NAD(P)+], EC 1.2.1.5
   H2O + NAD + Heptanal ⇌ 2 H+ + NADH + HPA  (cytosol)
   Genes: QLTS01000010_1_41

39. aldehyde dehydrogenase [NAD(P)+], EC 1.2.1.5
   H2O + NAD + nonanal ⇌ 2 H+ + NADH + Nonanoate  (cytosol)
   Genes: QLTS01000010_1_41

40. alcophosphamide:NAD+ oxidoreductase, EC 1.1.1.1
   H+ + NADH + Aldophosphamide ⇌ NAD + Alcophosphamide  (cytosol)
   Genes: QLTS01000008_1_85
   KEGG R08281; MetaNetX MNXR111836

41. carboxyphosphamide:NAD+ oxidoreductase, EC 1.2.1.5
   H2O + NAD + Aldophosphamide ⇌ 2 H+ + NADH + Carboxyphosphamide  (cytosol)
   Genes: QLTS01000010_1_41
   KEGG R08282; MetaNetX MNXR111837

42. carboxyphosphamide:NADP+ oxidoreductase, EC 1.2.1.5
   H2O + NADP + Aldophosphamide ⇌ 2 H+ + NADPH + Carboxyphosphamide  (cytosol)
   Genes: QLTS01000010_1_41
   KEGG R08283; MetaNetX MNXR111838

43. 2-phenyl-1,3-propanediol monocarbamate:NAD+ oxidoreductase, EC 1.1.1.1
   NAD + 2-Phenyl-1,3-propanediol monocarbamate ⇌ H+ + NADH + 3-Carbamoyl-2-phenylpropionaldehyde  (cytosol)
   Genes: QLTS01000008_1_85
   KEGG R08306; MetaNetX MNXR111858

44. 3-carbamoyl-2-phenylpropionaldehyde:NAD+ oxidoreductase, EC 1.2.1.5
   H2O + NAD + 3-Carbamoyl-2-phenylpropionaldehyde ⇌ 2 H+ + NADH + 3-Carbamoyl-2-phenylpropionic acid  (cytosol)
   Genes: QLTS01000010_1_41
   KEGG R08307; MetaNetX MNXR111859

45. 4-hydroxy-5-phenyltetrahydro-1,3-oxazin-2-one:NAD+ oxidoreductase, EC 1.1.1.1
   NAD + 4-Hydroxy-5-phenyltetrahydro-1,3-oxazin-2-one ⇌ H+ + NADH + 5-Phenyl-1,3-oxazinane-2,4-dione  (cytosol)
   Genes: QLTS01000008_1_85
   KEGG R08310; MetaNetX MNXR111862

46. trans-3-Chloro-2-propene-1-ol:NAD+ oxidoreductase, EC 1.1.1.1
   NAD + trans-3-Chloro-2-propene-1-ol ⇌ H+ + NADH + 3-Chloroallyl aldehyde  (cytosol)
   Genes: QLTS01000008_1_85
   KEGG R05233; MetaNetX MNXR109409

47. cis-3-Chloro-2-propene-1-ol:NAD+ oxidoreductase, EC 1.1.1.1
   NAD + cis-3-Chloro-2-propene-1-ol ⇌ H+ + NADH + cis-3-Chloroallyl aldehyde  (cytosol)
   Genes: QLTS01000008_1_85
   KEGG R05234; MetaNetX MNXR109410